One subsystem of AGORA2 Escherichia coli KTE161, a genome-scale metabolic model of Escherichia coli KTE161, version 2.01: 133 reactions and 13 genes.

1. 10-methyl-trans-undec-2-enoyl-ACPNAD+ oxidoreductase (A-specific), EC 1.3.1.9
   10-methyl-trans-undec-2-enoyl-ACP + H+ + NADH → 10-methyl-undecanoyl-ACP + NAD+  (cytosol)
   Genes: A31G_RS06355

2. 10-methyl-undecanoyl-ACPmalonyl-[acyl-carrier-protein] C-acyltransferase (decarboxylating), EC 2.3.1.41
   10-methyl-undecanoyl-ACP + H+ + Malonyl-[acyl-carrier protein] → 12-methyl-3-oxo-tridecanoyl-ACP + acyl carrier protein + CO2  (cytosol)
   Genes: A31G_RS07435 and A31G_RS07455

3. 12-methyl-3-oxo-tridecanoyl-ACPNADP+ oxidoreductase, EC 1.1.1.100
   12-methyl-3-oxo-tridecanoyl-ACP + H+ + NADPH ⇌ 12-methyl-3-hydroxy-tridecanoyl-ACP + NADP+  (cytosol)
   Genes: A31G_RS14450 or A31G_RS07445

4. Fatty-acyl-ACP synthase (n-C14:0ACP), reversed
   acyl carrier protein + CO2 + H2O + Myristoyl-ACP (n-C14:0ACP) + 2 NADP+ → Dodecanoyl-ACP (n-C12:0ACP) + 3 H+ + Malonyl-[acyl-carrier protein] + 2 NADPH  (cytosol)

5. 3-oxoacyl-[acyl-carrier-protein] synthase (n-C14:0), EC 2.3.1.41
   Dodecanoyl-ACP (n-C12:0ACP) + H+ + Malonyl-[acyl-carrier protein] → 3-Oxotetradecanoyl-[acyl-carrier protein] + acyl carrier protein + CO2  (cytosol)
   Genes: (A31G_RS07435 and A31G_RS07455) or A31G_RS01215

6. 3-oxoacyl-[acyl-carrier-protein] reductase (n-C14:0), EC 1.1.1.100
   3-Oxotetradecanoyl-[acyl-carrier protein] + H+ + NADPH ⇌ (R)-3-Hydroxytetradecanoyl-[acyl-carrier protein] + NADP+  (cytosol)
   Genes: A31G_RS07445 or A31G_RS14450

7. 3-hydroxyacyl-[acyl-carrier-protein] dehydratase (n-C14:0), EC 4.2.1.59
   (R)-3-Hydroxytetradecanoyl-[acyl-carrier protein] → H2O + trans-Tetradec-2-enoyl-[acyl-carrier protein]  (cytosol)

8. enoyl-[acyl-carrier-protein] reductase (NADH) (n-C14:0), EC 1.3.1.9
   H+ + NADH + trans-Tetradec-2-enoyl-[acyl-carrier protein] → Myristoyl-ACP (n-C14:0ACP) + NAD+  (cytosol)
   Genes: A31G_RS06355

9. 3-oxoacyl-[acyl-carrier-protein] synthase (n-C16:0), EC 2.3.1.41
   H+ + Malonyl-[acyl-carrier protein] + Myristoyl-ACP (n-C14:0ACP) → 3-Oxohexadecanoyl-[acyl-carrier protein] + acyl carrier protein + CO2  (cytosol)
   Genes: (A31G_RS07455 and A31G_RS07435) or A31G_RS01215

10. 3-oxoacyl-[acyl-carrier-protein] reductase (n-C16:0), EC 1.1.1.100
   3-Oxohexadecanoyl-[acyl-carrier protein] + H+ + NADPH ⇌ R-3-hydroxypalmitoyl-[acyl-carrier protein] + NADP+  (cytosol)
   Genes: A31G_RS07445 or A31G_RS14450

11. 3-hydroxyacyl-[acyl-carrier-protein] dehydratase (n-C16:0), EC 4.2.1.59
   R-3-hydroxypalmitoyl-[acyl-carrier protein] → H2O + trans-Hexadec-2-enoyl-[acyl-carrier protein]  (cytosol)

12. enoyl-[acyl-carrier-protein] reductase (NADH) (n-C16:0), EC 1.3.1.9
   H+ + NADH + trans-Hexadec-2-enoyl-[acyl-carrier protein] → NAD+ + Palmitoyl-ACP (n-C16:0ACP)  (cytosol)
   Genes: A31G_RS06355

13. 3-oxoacyl-[acyl-carrier-protein] synthase (n-C18:0), EC 2.3.1.41
   H+ + Malonyl-[acyl-carrier protein] + Palmitoyl-ACP (n-C16:0ACP) → 3-Oxooctadecanoyl-[acyl-carrier protein] + acyl carrier protein + CO2  (cytosol)
   Genes: A31G_RS07435 and A31G_RS07455

14. 3-oxoacyl-[acyl-carrier-protein] reductase (n-C18:0), EC 1.1.1.100
   3-Oxooctadecanoyl-[acyl-carrier protein] + H+ + NADPH ⇌ (R)-3-Hydroxyoctadecanoyl-[acyl-carrier protein] + NADP+  (cytosol)
   Genes: A31G_RS07445 or A31G_RS14450

15. 3-hydroxyacyl-[acyl-carrier-protein] dehydratase (n-C18:0), EC 4.2.1.59
   (R)-3-Hydroxyoctadecanoyl-[acyl-carrier protein] → H2O + trans-octadec-2-enoyl-[acyl-carrier protein]  (cytosol)

16. enoyl-[acyl-carrier-protein] reductase (NADH) (n-C18:0), EC 1.3.1.9
   H+ + NADH + trans-octadec-2-enoyl-[acyl-carrier protein] → NAD+ + Octadecanoyl-ACP (n-C18:0ACP)  (cytosol)
   Genes: A31G_RS06355

17. 3-oxoacyl-[acyl-carrier-protein] synthase (n-C10:0), EC 2.3.1.41
   H+ + Malonyl-[acyl-carrier protein] + Octanoyl-ACP (n-C8:0ACP) → 3-Oxodecanoyl-[acyl-carrier protein] + acyl carrier protein + CO2  (cytosol)
   Genes: (A31G_RS07435 and A31G_RS07455) or A31G_RS01215

18. 3-oxoacyl-[acyl-carrier-protein] reductase (n-C10:0), EC 1.1.1.100
   3-Oxodecanoyl-[acyl-carrier protein] + H+ + NADPH ⇌ (R)-3-Hydroxydecanoyl-[acyl-carrier protein] + NADP+  (cytosol)
   Genes: A31G_RS14450 or A31G_RS07445

19. 3-hydroxyacyl-[acyl-carrier-protein] dehydratase (n-C10:0), EC 4.2.1.59
   (R)-3-Hydroxydecanoyl-[acyl-carrier protein] → H2O + trans-Dec-2-enoyl-[acyl-carrier protein]  (cytosol)

20. enoyl-[acyl-carrier-protein] reductase (NADH) (n-C10:0), EC 1.3.1.9
   H+ + NADH + trans-Dec-2-enoyl-[acyl-carrier protein] → Decanoyl-ACP (n-C10:0ACP) + NAD+  (cytosol)
   Genes: A31G_RS06355

21. 3-oxoacyl-[acyl-carrier-protein] synthase (n-C12:0), EC 2.3.1.41
   Decanoyl-ACP (n-C10:0ACP) + H+ + Malonyl-[acyl-carrier protein] → 3-Oxododecanoyl-[acyl-carrier protein] + acyl carrier protein + CO2  (cytosol)
   Genes: (A31G_RS07455 and A31G_RS07435) or A31G_RS01215

22. 3-oxoacyl-[acyl-carrier-protein] reductase (n-C12:0), EC 1.1.1.100
   3-Oxododecanoyl-[acyl-carrier protein] + H+ + NADPH ⇌ (R)-3-Hydroxydodecanoyl-[acyl-carrier protein] + NADP+  (cytosol)
   Genes: A31G_RS07445 or A31G_RS14450

23. 3-hydroxyacyl-[acyl-carrier-protein] dehydratase (n-C12:0), EC 4.2.1.59
   (R)-3-Hydroxydodecanoyl-[acyl-carrier protein] → H2O + trans-Dodec-2-enoyl-[acyl-carrier protein]  (cytosol)

24. enoyl-[acyl-carrier-protein] reductase (NADH) (n-C12:0), EC 1.3.1.9
   H+ + NADH + trans-Dodec-2-enoyl-[acyl-carrier protein] → Dodecanoyl-ACP (n-C12:0ACP) + NAD+  (cytosol)
   Genes: A31G_RS06355

25. 10-methyl-dodecanoyl-ACPmalonyl-[acyl-carrier-protein] C-acyltransferase (decarboxylating), EC 2.3.1.41
   10-methyl-dodecanoyl-ACP + H+ + Malonyl-[acyl-carrier protein] → 12-methyl-3-oxo-tetra-decanoyl-ACP + acyl carrier protein + CO2  (cytosol)
   Genes: A31G_RS07455 and A31G_RS07435

26. 12-methyl-3-oxo-tetra-decanoyl-ACPNADP+ oxidoreductase, EC 1.1.1.100
   12-methyl-3-oxo-tetra-decanoyl-ACP + H+ + NADPH ⇌ 12-methyl-3-hydroxy-tetra-decanoyl-ACP + NADP+  (cytosol)
   Genes: A31G_RS14450 or A31G_RS07445

27. 12-methyl-3-hydroxy-tetra-decanoyl-ACP hydro-lyase, EC 4.2.1.59
   12-methyl-3-hydroxy-tetra-decanoyl-ACP → 12-methyl-trans-tetra-dec-2-enoyl-ACP + H2O  (cytosol)

28. 12-methyl-trans-tetra-dec-2-enoyl-ACPNAD+ oxidoreductase (A-specific), EC 1.3.1.9
   12-methyl-trans-tetra-dec-2-enoyl-ACP + H+ + NADH → 12-methyl-tetra-decanoyl-ACP + NAD+  (cytosol)
   Genes: A31G_RS06355

29. 12-methyl-tetra-decanoyl-ACPmalonyl-[acyl-carrier-protein] C-acyltransferase (decarboxylating), EC 2.3.1.41
   12-methyl-tetra-decanoyl-ACP + H+ + Malonyl-[acyl-carrier protein] → 14-methyl-3-oxo-hexa-decanoyl-ACP + acyl carrier protein + CO2  (cytosol)
   Genes: A31G_RS07435 and A31G_RS07455

30. 14-methyl-3-oxo-hexa-decanoyl-ACPNADP+ oxidoreductase, EC 1.1.1.100
   14-methyl-3-oxo-hexa-decanoyl-ACP + H+ + NADPH ⇌ 14-methyl-3-hydroxy-hexa-decanoyl-ACP + NADP+  (cytosol)
   Genes: A31G_RS14450 or A31G_RS07445

31. 14-methyl-3-hydroxy-hexa-decanoyl-ACP hydro-lyase, EC 4.2.1.59
   14-methyl-3-hydroxy-hexa-decanoyl-ACP → 14-methyl-trans-hexa-dec-2-enoyl-ACP + H2O  (cytosol)

32. 14-methyl-trans-hexa-dec-2-enoyl-ACPNAD+ oxidoreductase (A-specific), EC 1.3.1.9
   14-methyl-trans-hexa-dec-2-enoyl-ACP + H+ + NADH → 14-methyl-hexa-decanoyl-ACP + NAD+  (cytosol)
   Genes: A31G_RS06355

33. 11-methyl-dodecanoyl-ACPmalonyl-[acyl-carrier-protein] C-acyltransferase (decarboxylating), EC 2.3.1.41
   11-methyl-dodecanoyl-ACP + H+ + Malonyl-[acyl-carrier protein] → 13-methyl-3-oxo-tetra-decanoyl-ACP + acyl carrier protein + CO2  (cytosol)
   Genes: A31G_RS07455 and A31G_RS07435

34. 13-methyl-3-oxo-tetra-decanoyl-ACPNADP+ oxidoreductase, EC 1.1.1.100
   13-methyl-3-oxo-tetra-decanoyl-ACP + H+ + NADPH ⇌ 13-methyl-3-hydroxy-tetra-decanoyl-ACP + NADP+  (cytosol)
   Genes: A31G_RS14450 or A31G_RS07445

35. 13-methyl-3-hydroxy-tetra-decanoyl-ACP hydro-lyase, EC 4.2.1.59
   13-methyl-3-hydroxy-tetra-decanoyl-ACP → 13-methyl-trans-tetra-dec-2-enoyl-ACP + H2O  (cytosol)

36. 13-methyl-trans-tetra-dec-2-enoyl-ACPNAD+ oxidoreductase (A-specific), EC 1.3.1.9
   13-methyl-trans-tetra-dec-2-enoyl-ACP + H+ + NADH → 13-methyl-tetra-decanoyl-ACP + NAD+  (cytosol)
   Genes: A31G_RS06355

37. 13-methyl-tetra-decanoyl-ACPmalonyl-[acyl-carrier-protein] C-acyltransferase (decarboxylating), EC 2.3.1.41
   13-methyl-tetra-decanoyl-ACP + H+ + Malonyl-[acyl-carrier protein] → 15-methyl-3-oxo-hexa-decanoyl-ACP + acyl carrier protein + CO2  (cytosol)
   Genes: A31G_RS07455 and A31G_RS07435

38. 15-methyl-3-oxo-hexa-decanoyl-ACPNADP+ oxidoreductase, EC 1.1.1.100
   15-methyl-3-oxo-hexa-decanoyl-ACP + H+ + NADPH ⇌ 15-methyl-3-hydroxy-hexa-decanoyl-ACP + NADP+  (cytosol)
   Genes: A31G_RS14450 or A31G_RS07445

39. 15-methyl-3-hydroxy-hexa-decanoyl-ACP hydro-lyase, EC 4.2.1.59
   15-methyl-3-hydroxy-hexa-decanoyl-ACP → 15-methyl-trans-hexa-dec-2-enoyl-ACP + H2O  (cytosol)

40. 15-methyl-trans-hexa-dec-2-enoyl-ACPNAD+ oxidoreductase (A-specific), EC 1.3.1.9
   15-methyl-trans-hexa-dec-2-enoyl-ACP + H+ + NADH → 15-methyl-hexa-decanoyl-ACP + NAD+  (cytosol)
   Genes: A31G_RS06355

41. 12-methyl-tridecanoyl-ACPmalonyl-[acyl-carrier-protein] C-acyltransferase (decarboxylating), EC 2.3.1.41
   12-methyl-tridecanoyl-ACP + H+ + Malonyl-[acyl-carrier protein] → 14-methyl-3-oxo-pentadecanoyl-ACP + acyl carrier protein + CO2  (cytosol)
   Genes: A31G_RS07455 and A31G_RS07435

42. 14-methyl-3-oxo-pentadecanoyl-ACPNADP+ oxidoreductase, EC 1.1.1.100
   14-methyl-3-oxo-pentadecanoyl-ACP + H+ + NADPH ⇌ 14-methyl-3-hydroxy-pentadecanoyl-ACP + NADP+  (cytosol)
   Genes: A31G_RS07445 or A31G_RS14450

43. 2-methylpropionyl-ACPmalonyl-[acyl-carrier-protein] C-acyltransferase (decarboxylating), EC 2.3.1.41
   2-methylpropionyl-ACP,isobutyryl-ACP + H+ + Malonyl-[acyl-carrier protein] → 4-methyl-3-oxo-pentanoyl-ACP + acyl carrier protein + CO2  (cytosol)
   Genes: A31G_RS07435 and A31G_RS07455

44. 4-methyl-3-oxo-pentanoyl-ACPNADP+ oxidoreductase, EC 1.1.1.100
   4-methyl-3-oxo-pentanoyl-ACP + H+ + NADPH ⇌ 4-methyl-3-hydroxy-pentanoyl-ACP + NADP+  (cytosol)
   Genes: A31G_RS07445 or A31G_RS14450

45. 3-methylbutanoyl-ACPmalonyl-[acyl-carrier-protein] C-acyltransferase (decarboxylating), EC 2.3.1.41
   3-methylbutanoyl-ACP,isovaleryl-ACP + H+ + Malonyl-[acyl-carrier protein] → 5-methyl-3-oxo-hexanoyl-ACP + acyl carrier protein + CO2  (cytosol)
   Genes: A31G_RS07435 and A31G_RS07455

46. 5-methyl-3-oxo-hexanoyl-ACPNADP+ oxidoreductase, EC 1.1.1.100
   5-methyl-3-oxo-hexanoyl-ACP + H+ + NADPH ⇌ 5-methyl-3-hydroxy-hexanoyl-ACP + NADP+  (cytosol)
   Genes: A31G_RS07445 or A31G_RS14450

47. 5-methyl-3-hydroxy-hexanoyl-ACP hydro-lyase, EC 4.2.1.59
   5-methyl-3-hydroxy-hexanoyl-ACP → 5-methyl-trans-hex-2-enoyl-ACP + H2O  (cytosol)

48. 5-methyl-trans-hex-2-enoyl-ACPNAD+ oxidoreductase (A-specific), EC 1.3.1.9
   5-methyl-trans-hex-2-enoyl-ACP + H+ + NADH → 5-methyl-hexanoyl-ACP + NAD+  (cytosol)
   Genes: A31G_RS06355

49. 5-methyl-hexanoyl-ACPmalonyl-[acyl-carrier-protein] C-acyltransferase (decarboxylating), EC 2.3.1.41
   5-methyl-hexanoyl-ACP + H+ + Malonyl-[acyl-carrier protein] → 7-methyl-3-oxo-octanoyl-ACP + acyl carrier protein + CO2  (cytosol)
   Genes: A31G_RS07435 and A31G_RS07455

50. 7-methyl-3-oxo-octanoyl-ACPNADP+ oxidoreductase, EC 1.1.1.100
   7-methyl-3-oxo-octanoyl-ACP + H+ + NADPH ⇌ 7-methyl-3-hydroxy-octanoyl-ACP + NADP+  (cytosol)
   Genes: A31G_RS14450 or A31G_RS07445

51. 7-methyl-3-hydroxy-octanoyl-ACP hydro-lyase, EC 4.2.1.59
   7-methyl-3-hydroxy-octanoyl-ACP → 7-methyl-trans-oct-2-enoyl-ACP + H2O  (cytosol)

52. 7-methyl-trans-oct-2-enoyl-ACPNAD+ oxidoreductase (A-specific), EC 1.3.1.9
   7-methyl-trans-oct-2-enoyl-ACP + H+ + NADH → 7-methyl-octanoyl-ACP + NAD+  (cytosol)
   Genes: A31G_RS06355

53. 7-methyl-octanoyl-ACPmalonyl-[acyl-carrier-protein] C-acyltransferase (decarboxylating), EC 2.3.1.41
   7-methyl-octanoyl-ACP + H+ + Malonyl-[acyl-carrier protein] → 9-methyl-3-oxo-decanoyl-ACP + acyl carrier protein + CO2  (cytosol)
   Genes: A31G_RS07435 and A31G_RS07455

54. 9-methyl-3-oxo-decanoyl-ACPNADP+ oxidoreductase, EC 1.1.1.100
   9-methyl-3-oxo-decanoyl-ACP + H+ + NADPH ⇌ 9-methyl-3-hydroxy-decanoyl-ACP + NADP+  (cytosol)
   Genes: A31G_RS14450 or A31G_RS07445

55. 9-methyl-3-hydroxy-decanoyl-ACP hydro-lyase, EC 4.2.1.59
   9-methyl-3-hydroxy-decanoyl-ACP → 9-methyl-trans-dec-2-enoyl-ACP + H2O  (cytosol)

56. 9-methyl-trans-dec-2-enoyl-ACPNAD+ oxidoreductase (A-specific), EC 1.3.1.9
   9-methyl-trans-dec-2-enoyl-ACP + H+ + NADH → 9-methyl-decanoyl-ACP + NAD+  (cytosol)
   Genes: A31G_RS06355

57. 9-methyl-decanoyl-ACPmalonyl-[acyl-carrier-protein] C-acyltransferase (decarboxylating), EC 2.3.1.41
   9-methyl-decanoyl-ACP + H+ + Malonyl-[acyl-carrier protein] → 11-methyl-3-oxo-dodecanoyl-ACP + acyl carrier protein + CO2  (cytosol)
   Genes: A31G_RS07455 and A31G_RS07435

58. 11-methyl-3-oxo-dodecanoyl-ACPNADP+ oxidoreductase, EC 1.1.1.100
   11-methyl-3-oxo-dodecanoyl-ACP + H+ + NADPH ⇌ 11-methyl-3-hydroxy-dodecanoyl-ACP + NADP+  (cytosol)
   Genes: A31G_RS14450 or A31G_RS07445

59. 11-methyl-3-hydroxy-dodecanoyl-ACP hydro-lyase, EC 4.2.1.59
   11-methyl-3-hydroxy-dodecanoyl-ACP → 11-methyl-trans-dodec-2-enoyl-ACP + H2O  (cytosol)

60. 11-methyl-trans-dodec-2-enoyl-ACPNAD+ oxidoreductase (A-specific), EC 1.3.1.9
   11-methyl-trans-dodec-2-enoyl-ACP + H+ + NADH → 11-methyl-dodecanoyl-ACP + NAD+  (cytosol)
   Genes: A31G_RS06355

61. 4-methyl-3-oxo-hexanoyl-ACPmalonyl-[acyl-carrier-protein] C-acyltransferase (decarboxylating), EC 2.3.1.41
   2-methylbutanoyl-ACP,2-methylbutyryl-ACP + H+ + Malonyl-[acyl-carrier protein] → 4-methyl-3-oxo-hexanoyl-ACP + acyl carrier protein + CO2  (cytosol)
   Genes: A31G_RS07435 and A31G_RS07455

62. 4-methyl-3-oxo-hexanoyl-ACPNADP+ oxidoreductase, EC 1.1.1.100
   4-methyl-3-oxo-hexanoyl-ACP + H+ + NADPH ⇌ 4-methyl-3-hydroxy-hexanoyl-ACP + NADP+  (cytosol)
   Genes: A31G_RS14450 or A31G_RS07445

63. 4-methyl-3-hydroxy-hexanoyl-ACP hydro-lyase, EC 4.2.1.59
   4-methyl-3-hydroxy-hexanoyl-ACP → 4-methyl-trans-hex-2-enoyl-ACP + H2O  (cytosol)

64. 4-methyl-trans-hex-2-enoyl-ACPNAD+ oxidoreductase (A-specific), EC 1.3.1.9
   4-methyl-trans-hex-2-enoyl-ACP + H+ + NADH → 4-methyl-hexanoyl-ACP + NAD+  (cytosol)
   Genes: A31G_RS06355

65. 4-methyl-hexanoyl-ACPmalonyl-[acyl-carrier-protein] C-acyltransferase (decarboxylating), EC 2.3.1.41
   4-methyl-hexanoyl-ACP + H+ + Malonyl-[acyl-carrier protein] → 6-methyl-3-oxo-octanoyl-ACP + acyl carrier protein + CO2  (cytosol)
   Genes: A31G_RS07455 and A31G_RS07435

66. 6-methyl-3-oxo-octanoyl-ACPNADP+ oxidoreductase, EC 1.1.1.100
   6-methyl-3-oxo-octanoyl-ACP + H+ + NADPH ⇌ 6-methyl-3-hydroxy-octanoyl-ACP + NADP+  (cytosol)
   Genes: A31G_RS07445 or A31G_RS14450

67. 6-methyl-3-hydroxy-octanoyl-ACP hydro-lyase, EC 4.2.1.59
   6-methyl-3-hydroxy-octanoyl-ACP → 6-methyl-trans-oct-2-enoyl-ACP + H2O  (cytosol)

68. 6-methyl-trans-oct-2-enoyl-ACPNAD+ oxidoreductase (A-specific), EC 1.3.1.9
   6-methyl-trans-oct-2-enoyl-ACP + H+ + NADH → 6-methyl-octanoyl-ACP + NAD+  (cytosol)
   Genes: A31G_RS06355

69. 6-methyl-octanoyl-ACPmalonyl-[acyl-carrier-protein] C-acyltransferase (decarboxylating), EC 2.3.1.41
   6-methyl-octanoyl-ACP + H+ + Malonyl-[acyl-carrier protein] → 8-methyl-3-oxo-decanoyl-ACP + acyl carrier protein + CO2  (cytosol)
   Genes: A31G_RS07455 and A31G_RS07435

70. 8-methyl-3-oxo-decanoyl-ACPNADP+ oxidoreductase, EC 1.1.1.100
   8-methyl-3-oxo-decanoyl-ACP + H+ + NADPH ⇌ 8-methyl-3-hydroxy-decanoyl-ACP + NADP+  (cytosol)
   Genes: A31G_RS07445 or A31G_RS14450

71. 8-methyl-3-hydroxy-decanoyl-ACP hydro-lyase, EC 4.2.1.59
   8-methyl-3-hydroxy-decanoyl-ACP → 8-methyl-trans-dec-2-enoyl-ACP + H2O  (cytosol)

72. 8-methyl-trans-dec-2-enoyl-ACPNAD+ oxidoreductase (A-specific), EC 1.3.1.9
   8-methyl-trans-dec-2-enoyl-ACP + H+ + NADH → 8-methyl-decanoyl-ACP + NAD+  (cytosol)
   Genes: A31G_RS06355

73. 8-methyl-decanoyl-ACPmalonyl-[acyl-carrier-protein] C-acyltransferase (decarboxylating), EC 2.3.1.41
   8-methyl-decanoyl-ACP + H+ + Malonyl-[acyl-carrier protein] → 10-methyl-3-oxo-dodecanoyl-ACP + acyl carrier protein + CO2  (cytosol)
   Genes: A31G_RS07455 and A31G_RS07435

74. 10-methyl-3-oxo-dodecanoyl-ACPNADP+ oxidoreductase, EC 1.1.1.100
   10-methyl-3-oxo-dodecanoyl-ACP + H+ + NADPH ⇌ 10-methyl-3-hydroxy-dodecanoyl-ACP + NADP+  (cytosol)
   Genes: A31G_RS14450 or A31G_RS07445

75. 10-methyl-3-hydroxy-dodecanoyl-ACP hydro-lyase, EC 4.2.1.59
   10-methyl-3-hydroxy-dodecanoyl-ACP → 10-methyl-trans-dodec-2-enoyl-ACP + H2O  (cytosol)

76. 10-methyl-trans-dodec-2-enoyl-ACPNAD+ oxidoreductase (A-specific), EC 1.3.1.9
   10-methyl-trans-dodec-2-enoyl-ACP + H+ + NADH → 10-methyl-dodecanoyl-ACP + NAD+  (cytosol)
   Genes: A31G_RS06355

77. 4-methyl-pentanoyl-ACPmalonyl-[acyl-carrier-protein] C-acyltransferase (decarboxylating), EC 2.3.1.41
   4-methyl-pentanoyl-ACP + H+ + Malonyl-[acyl-carrier protein] → 6-methyl-3-oxo-heptanoyl-ACP + acyl carrier protein + CO2  (cytosol)
   Genes: A31G_RS07435 and A31G_RS07455

78. 6-methyl-3-oxo-heptanoyl-ACPNADP+ oxidoreductase, EC 1.1.1.100
   6-methyl-3-oxo-heptanoyl-ACP + H+ + NADPH ⇌ 6-methyl-3-hydroxy-heptanoyl-ACP + NADP+  (cytosol)
   Genes: A31G_RS14450 or A31G_RS07445

79. 3-oxoacyl-[acyl-carrier-protein] synthase (n-C6:0), EC 2.3.1.41
   Butyryl-ACP (n-C4:0ACP) + H+ + Malonyl-[acyl-carrier protein] → 3-Oxohexanoyl-[acyl-carrier protein] + acyl carrier protein + CO2  (cytosol)
   Genes: (A31G_RS07435 and A31G_RS07455) or A31G_RS01215

80. 3-oxoacyl-[acyl-carrier-protein] reductase (n-C6:0), EC 1.1.1.100
   3-Oxohexanoyl-[acyl-carrier protein] + H+ + NADPH ⇌ (R)-3-Hydroxyhexanoyl-[acyl-carrier protein] + NADP+  (cytosol)
   Genes: A31G_RS07445 or A31G_RS14450

81. 3-hydroxyacyl-[acyl-carrier-protein] dehydratase (n-C6:0), EC 4.2.1.59
   (R)-3-Hydroxyhexanoyl-[acyl-carrier protein] → H2O + trans-Hex-2-enoyl-[acyl-carrier protein]  (cytosol)

82. enoyl-[acyl-carrier-protein] reductase (NADH) (n-C6:0), EC 1.3.1.9
   H+ + NADH + trans-Hex-2-enoyl-[acyl-carrier protein] → Hexanoyl-ACP (n-C6:0ACP) + NAD+  (cytosol)
   Genes: A31G_RS06355

83. 3-oxoacyl-[acyl-carrier-protein] synthase (n-C8:0), EC 2.3.1.41
   H+ + Hexanoyl-ACP (n-C6:0ACP) + Malonyl-[acyl-carrier protein] → 3-Oxooctanoyl-[acyl-carrier protein] + acyl carrier protein + CO2  (cytosol)
   Genes: (A31G_RS07455 and A31G_RS07435) or A31G_RS01215

84. 3-oxoacyl-[acyl-carrier-protein] reductase (n-C8:0), EC 1.1.1.100
   3-Oxooctanoyl-[acyl-carrier protein] + H+ + NADPH ⇌ (R)-3-Hydroxyoctanoyl-[acyl-carrier protein] + NADP+  (cytosol)
   Genes: A31G_RS14450 or A31G_RS07445

85. 3-hydroxyacyl-[acyl-carrier-protein] dehydratase (n-C8:0), EC 4.2.1.59
   (R)-3-Hydroxyoctanoyl-[acyl-carrier protein] → H2O + trans-Oct-2-enoyl-[acyl-carrier protein]  (cytosol)

86. enoyl-[acyl-carrier-protein] reductase (NADH) (n-C8:0), EC 1.3.1.9
   H+ + NADH + trans-Oct-2-enoyl-[acyl-carrier protein] → NAD+ + Octanoyl-ACP (n-C8:0ACP)  (cytosol)
   Genes: A31G_RS06355

87. 6-methyl-heptanoyl-ACPmalonyl-[acyl-carrier-protein] C-acyltransferase (decarboxylating), EC 2.3.1.41
   6-methyl-heptanoyl-ACP + H+ + Malonyl-[acyl-carrier protein] → 8-methyl-3-oxo-nonanoyl-ACP + acyl carrier protein + CO2  (cytosol)
   Genes: A31G_RS07455 and A31G_RS07435

88. 8-methyl-3-oxo-nonanoyl-ACPNADP+ oxidoreductase, EC 1.1.1.100
   8-methyl-3-oxo-nonanoyl-ACP + H+ + NADPH ⇌ 8-methyl-3-hydroxy-nonanoyl-ACP + NADP+  (cytosol)
   Genes: A31G_RS07445 or A31G_RS14450

89. 8-methyl-nonanoyl-ACPmalonyl-[acyl-carrier-protein] C-acyltransferase (decarboxylating), EC 2.3.1.41
   8-methyl-nonanoyl-ACP + H+ + Malonyl-[acyl-carrier protein] → 10-methyl-3-oxo-undecanoyl-ACP + acyl carrier protein + CO2  (cytosol)
   Genes: A31G_RS07435 and A31G_RS07455

90. 10-methyl-3-oxo-undecanoyl-ACPNADP+ oxidoreductase, EC 1.1.1.100
   10-methyl-3-oxo-undecanoyl-ACP + H+ + NADPH ⇌ 10-methyl-3-hydroxy-undecanoyl-ACP + NADP+  (cytosol)
   Genes: A31G_RS14450 or A31G_RS07445

91. beta-ketoacyl-ACP synthase, EC 2.3.1.41
   Acetyl-ACP + H+ + Malonyl-[acyl-carrier protein] → acyl carrier protein + Acetoacetyl-ACP + CO2  (cytosol)
   Genes: (A31G_RS07435 and A31G_RS07455) or A31G_RS01215

92. 3-oxoacyl-[acyl-carrier-protein] reductase (n-C4:0), EC 1.1.1.100
   Acetoacetyl-ACP + H+ + NADPH ⇌ (3R)-3-Hydroxyacyl-[acyl-carrier protein] + NADP+  (cytosol)
   Genes: A31G_RS14450 or A31G_RS07445

93. 3-hydroxyacyl-[acyl-carrier-protein] dehydratase (n-C4:0), EC 4.2.1.59
   (3R)-3-Hydroxyacyl-[acyl-carrier protein] → But-2-enoyl-[acyl-carrier protein] + H2O  (cytosol)

94. enoyl-[acyl-carrier-protein] reductase (NADH) (n-C4:0), EC 1.3.1.9
   But-2-enoyl-[acyl-carrier protein] + H+ + NADH → Butyryl-ACP (n-C4:0ACP) + NAD+  (cytosol)
   Genes: A31G_RS06355

95. 12-methyl-trans-tridec-2-enoyl-ACPNAD+ oxidoreductase (A-specific), EC 1.3.1.9
   12-methyl-trans-tridec-2-enoyl-ACP + H+ + NADH → 12-methyl-tridecanoyl-ACP + NAD+  (cytosol)
   Genes: A31G_RS06355

96. 14-methyl-trans-pentadec-2-enoyl-ACPNAD+ oxidoreductase (A-specific), EC 1.3.1.9
   14-methyl-trans-pentadec-2-enoyl-ACP + H+ + NADH → 14-methyl-pentadecanoyl-ACP + NAD+  (cytosol)
   Genes: A31G_RS06355

97. 4-methyl-trans-pent-2-enoyl-ACPNAD+ oxidoreductase (A-specific), EC 1.3.1.9
   4-methyl-trans-pent-2-enoyl-ACP + H+ + NADH → 4-methyl-pentanoyl-ACP + NAD+  (cytosol)
   Genes: A31G_RS06355

98. 6-methyl-trans-hept-2-enoyl-ACPNAD+ oxidoreductase (A-specific), EC 1.3.1.9
   6-methyl-trans-hept-2-enoyl-ACP + H+ + NADH → 6-methyl-heptanoyl-ACP + NAD+  (cytosol)
   Genes: A31G_RS06355

99. 8-methyl-trans-non-2-enoyl-ACPNAD+ oxidoreductase (A-specific), EC 1.3.1.9
   8-methyl-trans-non-2-enoyl-ACP + H+ + NADH → 8-methyl-nonanoyl-ACP + NAD+  (cytosol)
   Genes: A31G_RS06355

100. 3-hydroxyacyl-CoA dehydratase (3-hydroxyisobutyryl-CoA), EC 4.2.1.17
   2-Methylprop-2-enoyl-CoA + H2O → (S)-3-Hydroxyisobutyryl-CoA  (cytosol)
   Genes: A31G_RS16265 or A31G_RS01130

101. 3-hydroxyacyl-CoA ((R)-3-hydroxybutanoyl-CoA), EC 4.2.1.55
   (R)-3-hydroxybutanoyl-CoA(4-) ⇌ crotonoyl-CoA(4-) + H2O  (cytosol)
   Genes: A31G_RS14460

102. 3-hydroxyacyl-CoA dehydratase (3-hydroxybutanoyl-CoA), EC 4.2.1.17
   (S)-3-hydroxybutanoyl-CoA(4-) ⇌ crotonoyl-CoA(4-) + H2O  (cytosol)
   Genes: A31G_RS01130 or A31G_RS16265

103. 2-Methylprop-2-enoyl-CoA (2-Methylbut-2-enoyl-CoA), EC 4.2.1.17
   2-methylcrotonoyl-CoA(4-) + H2O ⇌ (2S,3S)-3-hydroxy-2-methylbutanoyl-CoA(4-)  (cytosol)
   Genes: A31G_RS01130 or A31G_RS16265

104. 3-hydroxyacyl-CoA dehydrogenase (2-Methylacetoacetyl-CoA), EC 1.1.1.35
   (2S,3S)-3-hydroxy-2-methylbutanoyl-CoA(4-) + NAD+ ⇌ 2-methylacetoacetyl-CoA(4-) + H+ + NADH  (cytosol)
   Genes: (unknown gene and (A31G_RS16265 or A31G_RS01130)) or (A31G_RS16265 or A31G_RS01130)

105. Fatty-Acid- Coenzyme A Ligase (Tetradecanoate), EC 6.2.1.3
   ATP + CoA + tetradecanoate (n-C14:0) → AMP + Diphosphate + Tetradecanoyl-CoA (n-C14:0CoA)  (cytosol)
   Genes: WP_001295492.1 or A31G_RS03940

106. C160 Fatty Acid Activation, EC 6.2.1.3
   ATP + CoA + Hexadecanoate (n-C16:0) → AMP + Palmitoyl-CoA (n-C16:0CoA) + Diphosphate  (cytosol)
   Genes: A31G_RS03940 or WP_001295492.1

107. Fatty-Acid- Coenzyme A Ligase (Hexadecenoate)
   ATP + CoA + Hexadecenoate (n-C16:1) ⇌ AMP + Hexadecenoyl-CoA (n-C16:1CoA) + Diphosphate  (cytosol)
   Genes: A31G_RS03940 or WP_001295492.1

108. C180 Fatty Acid Activation, EC 6.2.1.3
   ATP + CoA + octadecanoate (n-C18:0) → AMP + Diphosphate + Stearoyl-CoA (n-C18:0CoA)  (cytosol)
   Genes: WP_001295492.1 or A31G_RS03940

109. C181 Fatty Acid Activation, EC 6.2.1.3
   ATP + CoA + octadecenoate (n-C18:1) → AMP + Octadecenoyl-CoA (n-C18:1CoA) + Diphosphate  (cytosol)
   Genes: A31G_RS03940 or WP_001295492.1

110. fatty-acid--CoA ligase (ANTEISO15), EC 6.2.1.3
   ATP + CoA + Fatty acid (Anteiso-C15:0) ⇌ fa4coa,Anteiso-C15:0 CoA Anteisopentadecanoyl-CoA + AMP + Diphosphate  (cytosol)
   Genes: A31G_RS03940 or WP_001295492.1

111. fatty-acid--CoA ligase (ANTEISO17), EC 6.2.1.3
   ATP + CoA + Fatty acid (Anteiso-C17:0) ⇌ fa12coa,Anteiso-C17:0 CoA Anteisoheptadecanoyl-CoA + AMP + Diphosphate  (cytosol)
   Genes: A31G_RS03940 or WP_001295492.1

112. fatty-acid--CoA ligase (ISO14), EC 6.2.1.3
   ATP + CoA + Fatty acid (Iso-C14:0) ⇌ AMP + fa1coa,Iso-C14:0 CoA Isotetradecanoyl-CoA + Diphosphate  (cytosol)
   Genes: WP_001295492.1 or A31G_RS03940

113. fatty-acid--CoA ligase (ISO15), EC 6.2.1.3
   ATP + CoA + Fatty acid (Iso-C15:0) ⇌ AMP + fa3coa,Iso-C15:0 CoA Isopentadecanoyl-CoA + Diphosphate  (cytosol)
   Genes: A31G_RS03940 or WP_001295492.1

114. fatty-acid--CoA ligase (ISO16), EC 6.2.1.3
   ATP + CoA + Fatty acid (iso-C16:0) ⇌ AMP + fa6coa,Iso-C16:0 CoA Isohexadecanoyl-CoA + Diphosphate  (cytosol)
   Genes: A31G_RS03940 or WP_001295492.1

115. fatty-acid--CoA ligase (ISO17), EC 6.2.1.3
   ATP + CoA + Fatty acid (Iso-C17:0) ⇌ AMP + fa11coa, Iso-C17:0 CoA Isoheptadecanoyl-CoA + Diphosphate  (cytosol)
   Genes: WP_001295492.1 or A31G_RS03940

116. 3-hydroxyacyl-CoA dehydrogenase (acetoacetyl-CoA), EC 1.1.1.35
   Acetoacetyl-CoA + H+ + NADH ⇌ (S)-3-hydroxybutanoyl-CoA(4-) + NAD+  (cytosol)
   Genes: ((A31G_RS01130 or A31G_RS16265) and unknown gene) or (A31G_RS16265 or A31G_RS01130)

117. 3-hydroxyacyl-CoA dehydrogenase (3-oxohexanoyl-CoA), EC 1.1.1.35
   3-Oxohexanoyl-CoA + H+ + NADH ⇌ (S)-3-Hydroxyhexanoyl-CoA + NAD+  (cytosol)
   Genes: (unknown gene and (A31G_RS16265 or A31G_RS01130)) or (A31G_RS16265 or A31G_RS01130)

118. 3-hydroxyacyl-CoA dehydrogenase (3-oxooctanoyl-CoA), EC 1.1.1.35
   3-Oxooctanoyl-CoA + H+ + NADH ⇌ (S)-3-Hydroxyoctanoyl-CoA + NAD+  (cytosol)
   Genes: ((A31G_RS16265 or A31G_RS01130) and unknown gene) or (A31G_RS01130 or A31G_RS16265)

119. 3-hydroxyacyl-CoA dehydratase (3-hydroxyoctanoyl-CoA), EC 4.2.1.17
   (S)-3-Hydroxyoctanoyl-CoA ⇌ H2O + trans-Oct-2-enoyl-CoA  (cytosol)
   Genes: A31G_RS16265 or A31G_RS01130

120. 3-hydroxyacyl-CoA dehydrogenase (3-oxodecanoyl-CoA), EC 1.1.1.35
   3-Oxodecanoyl-CoA + H+ + NADH ⇌ (S)-3-Hydroxydecanoyl-CoA + NAD+  (cytosol)
   Genes: (unknown gene and (A31G_RS16265 or A31G_RS01130)) or (A31G_RS01130 or A31G_RS16265)

121. 3-hydroxyacyl-CoA dehydratase (3-hydroxydecanoyl-CoA), EC 4.2.1.17
   (S)-3-Hydroxydecanoyl-CoA ⇌ trans-Dec-2-enoyl-CoA + H2O  (cytosol)
   Genes: A31G_RS16265 or A31G_RS01130

122. 3-hydroxyacyl-CoA dehydrogenase (3-oxododecanoyl-CoA), EC 1.1.1.35
   3-Oxododecanoyl-CoA + H+ + NADH ⇌ (S)-3-Hydroxydodecanoyl-CoA + NAD+  (cytosol)
   Genes: (unknown gene and (A31G_RS01130 or A31G_RS16265)) or (A31G_RS16265 or A31G_RS01130)

123. 3-hydroxyacyl-CoA dehydratase (3-hydroxydodecanoyl-CoA), EC 4.2.1.17
   (S)-3-Hydroxydodecanoyl-CoA ⇌ trans-Dodec-2-enoyl-CoA + H2O  (cytosol)
   Genes: A31G_RS16265 or A31G_RS01130

124. 3-hydroxyacyl-CoA dehydrogenase (3-oxotetradecanoyl-CoA), EC 1.1.1.35
   3-Oxotetradecanoyl-CoA + H+ + NADH ⇌ (S)-3-Hydroxytetradecanoyl-CoA + NAD+  (cytosol)
   Genes: ((A31G_RS16265 or A31G_RS01130) and unknown gene) or (A31G_RS16265 or A31G_RS01130)

125. 3-hydroxyacyl-CoA dehydratase (3-hydroxytetradecanoyl-CoA), EC 4.2.1.17
   (S)-3-Hydroxytetradecanoyl-CoA ⇌ H2O + trans-Tetradec-2-enoyl-CoA  (cytosol)
   Genes: A31G_RS16265 or A31G_RS01130

126. 3-hydroxyacyl-CoA dehydrogenase (3-oxohexadecanoyl-CoA), EC 1.1.1.35
   3-oxopalmitoyl-CoA(4-) + H+ + NADH ⇌ (S)-3-Hydroxyhexadecanoyl-CoA + NAD+  (cytosol)
   Genes: ((A31G_RS16265 or A31G_RS01130) and unknown gene) or (A31G_RS01130 or A31G_RS16265)

127. 3-hydroxyacyl-CoA dehydratase (3-hydroxyhexadecanoyl-CoA), EC 4.2.1.17
   (S)-3-Hydroxyhexadecanoyl-CoA ⇌ H2O + trans-Hexadec-2-enoyl-CoA  (cytosol)
   Genes: A31G_RS01130 or A31G_RS16265

128. 3-hydroxyadipyl-CoA dehydrogenase (NADH), EC 1.1.1.35
   (3S)-3-Hydroxyadipyl-CoA + NAD+ → H+ + NADH + 3-Oxoadipyl-CoA  (cytosol)
   Genes: (unknown gene and (A31G_RS16265 or A31G_RS01130)) or (A31G_RS01130 or A31G_RS16265)

129. Palmitoyl Coenzyme A Hydrolase
   docosanoylcoa + H2O ⇌ CoA + Behenic acid + H+  (cytosol)
   Genes: A31G_RS11175 or A31G_RS02070

130. Palmitoyl Coenzyme A Hydrolase, EC 3.1.2.2
   H2O + tetracosanoyl-CoA (n-C24:0CoA) ⇌ CoA + H+ + lignocerate  (cytosol)
   Genes: A31G_RS11175 or A31G_RS02070

131. RE3237
   H2O + nervonyl coenzyme A ⇌ CoA + H+ + nervonate  (cytosol)
   Genes: A31G_RS11175 or A31G_RS02070

132. RE3238
   11-cis-eicosenoyl-CoA + H2O ⇌ Eicosenoic acid + CoA + H+  (cytosol)
   Genes: A31G_RS11175 or A31G_RS02070

133. RE3239
   cis-13-docosenoyl-CoA + H2O ⇌ CoA + docosenoic acid (C22:1) + H+  (cytosol)
   Genes: A31G_RS02070 or A31G_RS11175

Genes: A31G_RS14450, A31G_RS07445, A31G_RS07435, A31G_RS07455, A31G_RS01215, A31G_RS06355, A31G_RS01130, A31G_RS16265, A31G_RS14460, WP_001295492.1, A31G_RS03940, A31G_RS11175, A31G_RS02070

Subsystem: Fatty acid synthesis